iYL1228 strain model iKP_SP1188: tRNA charging
Organism: Klebsiella pneumoniae strain iKP_SP1188
22 reactions and 24 genes.

1. Alanyl-tRNA synthetase (ALATRS), EC 6.1.1.7
   L-Alanine + ATP C10H12N5O13P3 + TRNA(Ala) => L-Alanyl-tRNA(Ala) + AMP C10H12N5O7P + Diphosphate  (cytosol)
   Genes: KPSP_03093

2. Arginyl-tRNA synthetase (ARGTRS), EC 6.1.1.19
   L-Arginine + ATP C10H12N5O13P3 + TRNA(Arg) => AMP C10H12N5O7P + L-Arginyl-tRNA(Arg) + Diphosphate  (cytosol)
   Genes: KPSP_02131

3. Asparaginyl-tRNA synthetase (ASNTRS), EC 6.1.1.22
   L-Asparagine + ATP C10H12N5O13P3 + TRNA Asn C10H17O10PR2 => AMP C10H12N5O7P + L-Asparaginyl-tRNA(Asn) + Diphosphate  (cytosol)
   Genes: KPSP_04238

4. Aspartyl-tRNA synthetase (ASPTRS), EC 6.1.1.12, 6.1.1.23
   L-Aspartate + ATP C10H12N5O13P3 + TRNA(Asp) => AMP C10H12N5O7P + L-Aspartyl-tRNA(Asp) + Diphosphate  (cytosol)
   Genes: KPSP_02123

5. Cysteinyl-tRNA synthetase (CYSTRS), EC 6.1.1.15, 6.1.1.16
   ATP C10H12N5O13P3 + L-Cysteine + TRNA(Cys) => AMP C10H12N5O7P + L-Cysteinyl-tRNA(Cys) + Diphosphate  (cytosol)
   Genes: KPSP_00197

6. Glutaminyl-tRNA synthetase (GLNTRS), EC 6.1.1.18
   ATP C10H12N5O13P3 + L-Glutamine + TRNA(Gln) => AMP C10H12N5O7P + L-Glutaminyl-tRNA(Gln) + Diphosphate  (cytosol)
   Genes: KPSP_00434

7. Glycyl-tRNA synthetase (GLYTRS), EC 6.1.1.14
   ATP C10H12N5O13P3 + Glycine + TRNA(Gly) => AMP C10H12N5O7P + Glycyl-tRNA(Gly) + Diphosphate  (cytosol)
   Genes: KPSP_01687 and KPSP_01686

8. Histidyl-tRNA synthetase (HISTRS), EC 6.1.1.21
   ATP C10H12N5O13P3 + L-Histidine + TRNA(His) => AMP C10H12N5O7P + L-Histidyl-tRNA(His) + Diphosphate  (cytosol)
   Genes: KPSP_00553

9. Isoleucyl-tRNA synthetase (ILETRS), EC 6.1.1.5
   ATP C10H12N5O13P3 + L-Isoleucine + TRNA(Ile) => AMP C10H12N5O7P + L-Isoleucyl-tRNA(Ile) + Diphosphate  (cytosol)
   Genes: KPSP_03244

10. Leucyl-tRNA synthetase (LEUTRS), EC 6.1.1.4
   ATP C10H12N5O13P3 + L-Leucine + TRNA(Leu) => AMP C10H12N5O7P + L-Leucyl-tRNA(Leu) + Diphosphate  (cytosol)
   Genes: KPSP_00407

11. Lysyl-tRNA synthetase (LYSTRS), EC 6.1.1.6
   ATP C10H12N5O13P3 + L-Lysine + TRNA(Lys) => AMP C10H12N5O7P + L-Lysine-tRNA (Lys) + Diphosphate  (cytosol)
   Genes: KPSP_00217 or KPSP_01414

12. Methionyl-tRNA synthetase (METTRS), EC 6.1.1.10
   ATP C10H12N5O13P3 + L-Methionine + TRNA(Met) => AMP C10H12N5O7P + L-Methionyl-tRNA (Met) + Diphosphate  (cytosol)
   Genes: KPSP_00834

13. Methionyl-tRNA formyltransferase (FMETTRS), EC 2.1.2.9
   10-Formyltetrahydrofolate + L-Methionyl-tRNA (Met) => N-Formylmethionyl-tRNA + H+ + 5,6,7,8-Tetrahydrofolate  (cytosol)
   Genes: KPSP_04796

14. Phenylalanyl-tRNA synthetase (PHETRS), EC 6.1.1.20
   ATP C10H12N5O13P3 + L-Phenylalanine + TRNA(Phe) => AMP C10H12N5O7P + L-Phenylalanyl-tRNA(Phe) + Diphosphate  (cytosol)
   Genes: KPSP_03957 and KPSP_03956

15. Prolyl-tRNA synthetase (PROTRS), EC 6.1.1.15
   ATP C10H12N5O13P3 + L-Proline + TRNA(Pro) => AMP C10H12N5O7P + Diphosphate + L-Prolyl-tRNA(Pro)  (cytosol)
   Genes: KPSP_02612

16. Seryl-tRNA synthetase (SERTRS), EC 6.1.1.11
   ATP C10H12N5O13P3 + L-Serine + TRNA(Ser) => AMP C10H12N5O7P + Diphosphate + L-Seryl-tRNA(Ser)  (cytosol)
   Genes: KPSP_04951

17. Seryl-tRNA synthetase (selenocystein) (SERTRS2), EC 6.1.1.11
   ATP C10H12N5O13P3 + L-Serine + TRNA(SeCys) => AMP C10H12N5O7P + Diphosphate + L-Seryl-tRNA(Sec)  (cytosol)
   Genes: KPSP_04951

18. Selenocysteine synthase (SELCYSS), EC 2.9.1.1
   Selenophosphate + L-Seryl-tRNA(Sec) => H+ + Phosphate + L-Selenocysteinyl-tRNA(Sec)  (cytosol)
   Genes: KPSP_01670

19. Threonyl-tRNA synthetase (THRTRS), EC 6.1.1.3
   ATP C10H12N5O13P3 + L-Threonine + TRNA(Thr) => AMP C10H12N5O7P + Diphosphate + L-Threonyl-tRNA(Thr)  (cytosol)
   Genes: KPSP_03952

20. Tryptophanyl-tRNA synthetase (TRPTRS), EC 6.1.1.2
   ATP C10H12N5O13P3 + TRNA(Trp) + L-Tryptophan => AMP C10H12N5O7P + Diphosphate + L-Tryptophanyl-tRNA(Trp)  (cytosol)
   Genes: KPSP_04373

21. Tyrosyl-tRNA synthetase (TYRTRS), EC 6.1.1.1
   ATP C10H12N5O13P3 + TRNA(Tyr) + L-Tyrosine => AMP C10H12N5O7P + Diphosphate + L-Tyrosyl-tRNA(Tyr)  (cytosol)
   Genes: KPSP_01020

22. Valyl-tRNA synthetase (VALTRS), EC 6.1.1.9
   ATP C10H12N5O13P3 + TRNA(Val) + L-Valine => AMP C10H12N5O7P + Diphosphate + L-Valyl-tRNA(Val)  (cytosol)
   Genes: KPSP_03045

Genes: KPSP_03093, KPSP_02131, KPSP_04238, KPSP_02123, KPSP_00197, KPSP_04796, KPSP_00434, KPSP_01687, KPSP_01686, KPSP_00553, KPSP_03244, KPSP_00407, KPSP_00217, KPSP_01414, KPSP_00834, KPSP_03957, KPSP_03956, KPSP_02612, KPSP_01670, KPSP_04951, KPSP_03952, KPSP_04373, KPSP_01020, KPSP_03045